Central Metabolism in an organism or community that the file does not name
Subsystem of SRR9220787.asm1 (Gibbons-Lab/2021_microbiome_course_data), a genome-scale metabolic model of an organism or community that the file does not name. It holds 8 reactions and 12 genes.
The model file names no subsystems; reactions are grouped by the subsystem or pathway that their identifiers have in BiGG, VMH, KEGG or MetaCyc, so a group may be only a fragment of its pathway.

1. 1,3-propanediol dehydrogenase (13PPDH), EC 1.1.1.202
   3-Hydroxypropanal + H+ + Nicotinamide adenine dinucleotide - reduced <-> 1,3-Propanediol + Nicotinamide adenine dinucleotide  (cytosol)
   Genes: k141_103_54
   Rhea 23188, 23189; KEGG R03119; MetaNetX MNXR94691

2. Glycerol-3-phosphate dehydrogenase (FAD) (G3PD), EC 1.1.5.3, 1.1.99.5
   Flavin adenine dinucleotide oxidized + Glycerol 3-phosphate <-> Dihydroxyacetone phosphate + Flavin adenine dinucleotide reduced  (cytosol)
   Genes: k141_59_63
   Rhea 31283, 31284; KEGG R00848; MetaNetX MNXR99875

3. Isobutyryl-CoA mutase (IBTMr), EC 5.4.99.13
   Butanoyl-CoA <-> Isobutyryl-CoA  (cytosol)
   Genes: k141_139_78
   Rhea 13141, 13142; KEGG R01181; MetaNetX MNXR100777

4. Inositol 2-dehydrogenase (INS2D), EC 1.1.1.18
   Myo-Inositol + Nicotinamide adenine dinucleotide -> 2-Inosose + H+ + Nicotinamide adenine dinucleotide - reduced  (cytosol)
   Genes: k141_75_92
   Rhea 16949, 16950; KEGG R01183; MetaNetX MNXR100842

5. 3-oxoacid CoA-transferase (Succinyl-CoA: acetoacetate) (OCOAT1), EC 2.8.3.5
   Acetoacetate + Succinyl-CoA <-> Acetoacetyl-CoA + Succinate  (cytosol)
   Genes: k141_139_81 or (k141_155_172 and k141_155_173)
   Rhea 25480, 25481; KEGG R00410; MetaNetX MNXR102148

6. Fumarate reductase / succinate dehydrogenase (irreversible) (periplasmic, membrane potential dissipating) (FRD2rpp)
   2 H+ [periplasm] + Menaquinone 8 [cytosol] + Succinate [cytosol] -> Fumarate [cytosol] + 2 H+ [cytosol] + Menaquinol 8 [cytosol]
   Genes: k141_111_21
   MetaNetX MNXR99638

7. Pyruvate,phosphate dikinase. (PPDK), EC 2.7.9.1
   ATP + Phosphate + Pyruvate -> AMP + H+ + Phosphoenolpyruvate + Diphosphate  (cytosol)
   Genes: k141_142_117 or k141_142_143 or k141_43_168 or k141_75_13
   Rhea 10756, 10757; KEGG R00206; MetaNetX MNXR103107

8. Vinylacetyl-CoA Delta-isomerase (VACOAI), EC 5.3.3.3
   Vinylacetyl-CoA <-> Crotonoyl-CoA  (cytosol)
   Rhea 10572, 10573; KEGG R03031; MetaNetX MNXR105181

Genes: k141_103_54, k141_111_21, k141_59_63, k141_139_78, k141_75_92, k141_139_81, k141_155_172, k141_155_173, k141_142_117, k141_142_143, k141_43_168, k141_75_13